Valine, leucine and isoleucine biosynthesis in Gardnerella vaginalis JCP8108
Subsystem of 1261066.4 (emmamglass/bacterialvaginosis_interactions), a genome-scale metabolic model of Gardnerella vaginalis JCP8108. It holds 3 reactions and 3 genes.
The model file names no subsystems; reactions are grouped by the subsystem or pathway that their identifiers have in BiGG, VMH, KEGG or MetaCyc, so a group may be only a fragment of its pathway.
Identifiers like gvg:HMPREF0421_20798 are KEGG genes, often of other species, which seem to stand in for this genome's matching genes.

reaction | equation | compartment | EC | gene rule | PMID
Valine--Pyruvate Aminotransferase | Pyruvate + L-Valine <-> L-Alanine + 3-Methyl-2-oxobutanoate | cytosol | 2.6.1.66 | gvg:HMPREF0421_20798 or gvg:HMPREF0421_20226 | -
Acetolactate Synthase | Pyruvate + H+ + 2-Oxobutyrate <-> CO2 + 2-Aceto-2-hydroxybutanoate | cytosol | 2.2.1.6 | gvh:HMPREF9231_0674 | -
(S)-2-acetolactate pyruvate-lyase (carboxylating) | 2 Pyruvate + H+ -> CO2 + (2S)-2-hydroxy-2-methyl-3-oxobutanoate | cytosol | 2.2.1.6, 4.1.3.18 | gvh:HMPREF9231_0674 | -

Genes: gvg:HMPREF0421_20798, gvg:HMPREF0421_20226, gvh:HMPREF9231_0674